iRS605_fixed (opencobra/m_model_collection), a genome-scale metabolic model of an organism or community that the file does not name: subsystems with one or two reactions
The model file names no subsystems; reactions are grouped by the subsystem or pathway that their identifiers have in BiGG, VMH, KEGG or MetaCyc, so a group may be only a fragment of its pathway.

Riboflavin metabolism
- flavin mononucleotide + H2O -> Riboflavin + Phosphate in the extracellular space. acid phosphatase, extracellular (secreted) (EC 3.1.3.102, 3.1.3.2), no gene assigned.
- 3 H2O + GTP -> Formate + Diphosphate + 2,5-Diamino-6-hydroxy-4-(5'-phosphoribosylamino)-pyrimidine + 2 H+ in the cytosol. GTP cyclohydrolase II, no gene assigned.

Cell Wall/Membrane/Envelope Metabolism
- 1,2-Diacyl-sn-glycerol 3-phosphate + CoA -> 1-Acyl-sn-glycerol 3-phosphate + Acyl-CoA in the cytosol. 1-acylglycerol-3-phosphate O-acyltransferase, no gene assigned.

Purine metabolism (De novo)
- ATP + 5-amino-1-(5-phospho-D-ribosyl)imidazole + H2O + CO2 -> ADP + Phosphate + 2 H+ + 5-amino-1-(5-phospho-D-ribosyl)imidazole-4-carboxylate in the cytosol. phosphoribosylaminoimidazole carboxylase (ATP-dependent), no gene assigned.

Carbohydrates and related molecules
- tetradecanal + NAD+ + H2O -> NADH + tetradecanoate (C14:0) + 2 H+ in the cytosol. aldehyde dehydrogenase (tetradecanal, NAD), no gene assigned.
- 1,4-alpha-D-Glucan -> Glycogen C6H10O5 in the cytosol. 1,4-alpha-glucan branching enzyme, no gene assigned.

ATP-driven transport
- ATP [cytosol] + L-Arginine [extracellular space] + H2O [cytosol] -> ADP [cytosol] + L-Arginine [cytosol] + H+ [cytosol] + Phosphate [cytosol]. L-arginine transport via ABC system (EC 3.6.3.21), no gene assigned.

NAD Metabolism
- O2 + H2O + L-Aspartate -> Oxaloacetate + Ammonium + Hydrogen peroxide in the cytosol. L-aspartate oxidase, no gene assigned.

Biomass and maintenance functions
- ATP + H2O -> ADP + H+ + Phosphate in the cytosol. ATP maintenance requirment (EC 3.6.1.15, 3.6.1.3, 3.6.1.5), no gene assigned.

Other function
- H2O + Penicillin <-> Penicilloic acid + H+ in the cytosol. beta-lactamase (EC 3.5.2.6), no gene assigned.
- H2O + Penicillin + H+ -> Formate + 6-Aminopenicillanate in the cytosol. penicillin acylase, no gene assigned.

Sterol Metabolism
- H+ + NADPH + 4-Methylzymosterol intermediate 2 -> 4alpha-Methylzymosterol + NADP+ in the cytosol. C-3 sterol keto reductase (4-methylzymosterol) (EC 1.1.1.270), no gene assigned.
- zymosterol intermediate 2 + H+ + NADPH -> NADP+ + Zymosterol in the cytosol. C-3 sterol keto reductase (zymosterol), no gene assigned.

ROS Detoxification
- 2 Hydrogen peroxide -> O2 + 2 H2O in the cytosol. catalase (EC 1.11.1.21, 1.11.1.6), no gene assigned.

Sphingolipid metabolism
- Ceramide-2 (Phytosphingosine:n-C24:0) + O2 + H+ + NADPH -> Ceramide-3 (Phytosphingosine:n-C24:0OH) + NADP+ + H2O in the cytosol. Ceramide-3 synthase (24C), no gene assigned.
- O2 + Ceramide-2 (Phytosphingosine:n-C26:0) + H+ + NADPH -> NADP+ + H2O + Ceramide-3 (Phytosphingosine:n-C26:0OH) in the cytosol. Ceramide-3 synthase (26C), no gene assigned.

Folate biosynthesis
- 2-Amino-4-hydroxy-6-(D-erythro-1,2,3-trihydroxypropyl)-7,8-dihydropteridine -> 2-Amino-4-hydroxy-6-hydroxymethyl-7,8-dihydropteridine + Glycolaldehyde in the cytosol. dihydroneopterin aldolase, no gene assigned.

Tetrahydramethanopterin Biosynthesis
- 4-Aminobenzoate + 2-Amino-4-hydroxy-6-hydroxymethyl-7,8-dihydropteridine diphosphate -> Diphosphate + Dihydropteroate in the cytosol. dihydropteroate synthase, no gene assigned.

Fructose and mannose metabolism
- D-Fructose 1-phosphate <-> Dihydroxyacetone phosphate + D-Glyceraldehyde in the cytosol. D-Fructose 1-phosphate D-glyceraldehyde-3-phosphate-lyase (EC 4.1.2.13), no gene assigned.

Methane metabolism
- Formate + NAD+ -> NADH + CO2 in the cytosol. formate dehydrogenase (EC 1.2.1.2), no gene assigned.

Amino acids and related molecules
- N-Formyl-L-methionine + H2O -> Formate + L-Methionine in the cytosol. formylmethionine deformylase (EC 3.5.1.31), no gene assigned.
- NAD+ + 3-Hydroxy-2-methylpropanoate -> 2-Methyl-3-oxopropanoate + NADH + H+ in the cytosol. 3-hydroxyisobutyrate dehydrogenase, no gene assigned.

Heme synthesis
- L-Glutamate 1-semialdehyde -> 5-Amino-4-oxopentanoate in the cytosol. glutamate-1-semialdehyde aminotransferase, no gene assigned.

Glycine, serine and threonine metabolism
- Lipoylprotein + H+ + Glycine -> S-Aminomethyldihydrolipoylprotein + CO2 in the cytosol. glycine-cleavage complex (EC 1.4.4.2), no gene assigned.

One carbon pool by folate
- 5,6,7,8-Tetrahydrofolate + S-Aminomethyldihydrolipoylprotein -> 5,10-Methylenetetrahydrofolate + Ammonium + Dihydrolipolprotein in the cytosol. glycine cleavage complex (EC 2.1.2.10), no gene assigned.

Glycine, serine, alanine, and threonine metabolism
- 5,6,7,8-Tetrahydrofolate + L-Serine -> 5,10-Methylenetetrahydrofolate + Glycine + H2O in the cytosol. glycine hydroxymethyltransferase, no gene assigned.

Putative Transporters
- L-Glutamate [extracellular space] + 4-Aminobutanoate [cytosol] <-> L-Glutamate [cytosol] + 4-Aminobutanoate [extracellular space]. 4-aminobutyrate/glutamate antiport, no gene assigned.

Glyoxylate Metabolism
- ATP + (R)-Glycerate -> ADP + 3-Phospho-D-glycerate + H+ in the cytosol. glycerate kinase (EC 2.7.1.31), no gene assigned.

Methylglyoxal Metabolism
- (R)-S-Lactoylglutathione + H2O -> D-Lactate + H+ + Reduced glutathione in the cytosol. hydroxyacylglutathione hydrolase (EC 3.1.2.6), no gene assigned.

Glutathione metabolism
- Hydrogen peroxide + 2 Reduced glutathione <-> 2 H2O + Oxidized glutathione in the cytosol. glutathione peridoxase, no gene assigned.
- NADP+ + 2 Reduced glutathione <-> H+ + NADPH + Oxidized glutathione in the cytosol. glutathione-disulfide reductase, no gene assigned.

Lipids
- NAD+ + 3-Hydroxy-2-methylpropanoate -> NADH + (S)-Methylmalonate semialdehyde + H+ in the cytosol. 3-hydroxyacyl-CoA dehydrogenase, no gene assigned.

Butanoate metabolism
- H2O + CO2 <-> H+ + Bicarbonate in the cytosol. carbonate dehydratase (HCO3 equilibration reaction) (EC 4.2.1.1), no gene assigned.

Histidine metabolism
- L-Histidine -> Histamine + CO2 in the cytosol. histidine decarboxylase (EC 4.1.1.22, 4.1.1.28), no gene assigned.
- ATP + alpha-D-Ribose 5-phosphate <-> 5-Phospho-alpha-D-ribose 1-diphosphate + AMP + H+ in the cytosol. phosphoribosylpyrophosphate synthetase (EC 2.7.6.1), no gene assigned.

Pyrimidine catabolism
- H2O + H+ + 5-Methylcytosine <-> Thymine + Ammonium in the cytosol. 5-Methylcytosine aminohydrolase, no gene assigned.

Polyprenyl Metabolism
- 2-C-methyl-D-erythritol 2,4-cyclodiphosphate + NADH -> NAD+ + H2O + 1-hydroxy-2-methyl-2-(E)-butenyl 4-diphosphate in the cytosol. 2C-methyl-D-erythritol 2,4 cyclodiphosphate dehydratase, no gene assigned.

Methionine and cysteine metabolism
- L-Homocysteine + 5-Methyltetrahydropteroyltri-L-glutamate -> L-Methionine + Tetrahydropteroyltri-L-glutamate in the cytosol. 5-methyltetrahydropteroyltriglutamate-homocysteine S-methyltransferase, no gene assigned.

Oxidoreduction of electron transfer metabolites
- Ubiquinone-8 [cytosol] + NADH [cytosol] + 4.5 H+ [cytosol] -> NAD+ [cytosol] + Ubiquinol-8 [cytosol] + 3.5 H+ [extracellular space]. NADH dehydrogenase (ubiquinone-8 & 3.5 protons) (EC 1.6.5.3), no gene assigned.

Membrane bioenergetics
- Menaquinol 7 [cytosol] + Nitrate [cytosol] + 2 H+ [cytosol] -> Nitrite [cytosol] + 2 H+ [extracellular space] + H2O [cytosol] + Menaquinone 7 [cytosol]. nitrate reductase, no gene assigned.

Central Metabolism
- ATP + Pyruvate + Phosphate -> AMP + Phosphoenolpyruvate + Diphosphate + H+ in the cytosol. pyruvate phosphate dikinase (EC 2.7.9.1), no gene assigned.

Peptidoglycan Metabolism
- Undecaprenyl-diphospho-N-acetylmuramoyl-(N-acetylglucosamine)-L-alanyl-D-glutamyl-meso-2,6-diaminopimeloyl-D-alanyl-D-alanine -> Peptidoglycan subunit of E.coli + H+ + Undecaprenyl diphosphate in the cytosol. Peptidoglycan subunit synthesis, no gene assigned.

Purine synthesis
- ATP + Glycine + 5-Phospho-beta-D-ribosylamine -> ADP + H+ + N1-(5-Phospho-D-ribosyl)glycinamide + Phosphate in the cytosol. phosphoribosylglycinamide synthetase, no gene assigned.
- ATP + L-Aspartate + 5-amino-1-(5-phospho-D-ribosyl)imidazole-4-carboxylate <-> ADP + (S)-2-[5-Amino-1-(5-phospho-D-ribosyl)imidazole-4-carboxamido]succinate + H+ + Phosphate in the cytosol. phosphoribosylaminoimidazolesuccinocarboxamide synthase, no gene assigned.

Translation
- alpha-D-Ribose 5-phosphate + Uracil -> Pseudouridine 5'-phosphate + H2O in the cytosol. pseudouridylate synthase, no gene assigned.

COA SYNTHESIS
- ATP + Pantetheine 4'-phosphate + H+ <-> Dephospho-CoA + Diphosphate in the cytosol. pantetheine-phosphate adenylyltransferase, no gene assigned.

Nucleotides and nucleic acids
- Nebularine + H+ + Phosphate <-> alpha-D-Ribose 1-phosphate + Purine in the cytosol. purine-nucleoside phosphorylase (nebularine) (EC 2.4.2.1), no gene assigned.

Cell wall
- 45 UDP-D-glucuronate + 45 UDP-N-acetyl-D-galactosamine <-> teichuronic acid (GlcA + GalNac, 45 repeating unit) + 45 UDP + 45 UMP + 45 H+ in the cytosol. teichuronic acid (n=45), unlinked, GalNAc-GlcA repeated, no gene assigned.

Sulfur metabolism
- cyanide + Thiosulfate -> Sulfite + H+ + Thiocyanate in the cytosol. thiosulfate sulfurtransferase, no gene assigned.

Pyrimidine metabolism
- ITP + Uridine -> IDP + UMP + H+ in the cytosol. uridine kinase (ITP:Uridine) (EC 2.7.1.48), no gene assigned.